One subsystem of Path2Models BMID000000140785, a genome-scale metabolic model of Methylotenera mobilis (strain JLW8 / ATCC BAA-1282 / DSM 17540): 4 reactions and 2 genes.
The model assigns no subsystems; reactions are grouped by the KEGG pathway of their KEGG reaction, so a group may be only a fragment of its pathway. Arrows are two-way because the pipeline did not curate directions.

- 2 5'-deoxyadenosine + 2 L-methionine zwitterion + a [lipoyl-carrier protein] N6-lipoyl-L-lysine <-> 2 S-adenosyl-L-methionine + Protein N6-(octanoyl)lysine + 2 a sulfur acceptor in the intracellular. protein N6-(octanoyl)lysine:sulfur sulfurtransferase (EC 2.8.1.8), encoded by Mmol_2262.
- apoprotein + octanoyl-[acyl-carrier protein] <-> Protein N6-(octanoyl)lysine + holo-[acyl-carrier protein] in the intracellular. octanoyl-[acp]:protein N6-octanoyltransferase (EC 2.3.1.181), encoded by Mmol_2261.
- holo-[acyl-carrier protein] + a [lipoyl-carrier protein] N6-lipoyl-L-lysine <-> Lipoyl-[acp] + apoprotein in the intracellular. lipoyl-[acp]:protein N6-lipoyltransferase (EC 2.3.1.181), encoded by Mmol_2261.
- 2 5'-deoxyadenosine + 2 L-methionine zwitterion + Lipoyl-[acp] <-> 2 S-adenosyl-L-methionine + 2 a sulfur acceptor + octanoyl-[acyl-carrier protein] in the intracellular. octanoyl-[acp]:sulfur sulfurtransferase (EC 2.8.1.8), encoded by Mmol_2262.

Subsystem: Lipoic acid metabolism